Glycine, serine, alanine, and threonine metabolism in Streptococcus pneumoniae GA16242
Subsystem of AGORA2 Streptococcus pneumoniae GA16242, a genome-scale metabolic model of Streptococcus pneumoniae GA16242, version 2.01. It holds 11 reactions and 8 genes.

- L-aspartate + ATP => 4-Phospho-L-aspartate + ADP in the cytosol. aspartate kinase, irreversible, encoded by 760780.3.419.peg.
- L-Aspartate 4-semialdehyde + NADP+ + phosphate <=> 4-Phospho-L-aspartate + H+ + NADPH in the cytosol. aspartate-semialdehyde dehydrogenase (EC 1.2.1.11), encoded by 760780.3.1007_2.peg.
- L-homoserine + NAD+ <=> L-Aspartate 4-semialdehyde + H+ + NADH in the cytosol. homoserine dehydrogenase (NADH) (EC 1.1.1.3), encoded by 760780.3.1299.peg.
- L-homoserine + NADP+ <=> L-Aspartate 4-semialdehyde + H+ + NADPH in the cytosol. homoserine dehydrogenase (NADPH) (EC 1.1.1.3), encoded by 760780.3.1299.peg.
- ATP + L-homoserine => ADP + H+ + O-phosphonato-L-homoserine(2-) in the cytosol. homoserine kinase (EC 2.7.1.39), encoded by 760780.3.1298_6.peg.
- H2O + O-phosphonato-L-homoserine(2-) => phosphate + L-threonine in the cytosol. Threonine Synthase (EC 4.2.3.1), encoded by 760780.3.1985.peg.
- L-threonine => 2-Oxobutanoate + Ammonium in the cytosol. L-Threonine Deaminase (EC 4.3.1.19), encoded by 760780.3.457_1.peg.
- 3-Phospho-D-glycerate + NAD+ <=> 3-phosphonatooxypyruvate(3-) + H+ + NADH in the cytosol. 3-Phospho-D-glycerateNAD+ 2-oxidoreductase (EC 1.1.1.95), no gene assigned.
- 3-phosphonatooxypyruvate(3-) + L-glutamate => 2-Oxoglutarate + O-Phospho-L-serine in the cytosol. Phosphoserine Transaminase (EC 2.6.1.52), no gene assigned.
- H2O + O-Phospho-L-serine => phosphate + L-serine in the cytosol. Phosphoserine Phosphatase (L-Serine) (EC 3.1.3.3), encoded by 760780.3.1091_4.peg.
- L-serine + 5,6,7,8-Tetrahydrofolate <=> Glycine + H2O + 5,10-Methylenetetrahydrofolate in the cytosol. Glycine Hydroxymethyltransferase, Reversible (EC 2.1.2.1), encoded by 760780.3.1016.peg.

Genes: 760780.3.1007_2.peg, 760780.3.419.peg, 760780.3.1016.peg, 760780.3.1299.peg, 760780.3.1298_6.peg, 760780.3.1091_4.peg, 760780.3.457_1.peg, 760780.3.1985.peg